Anaplerotic Reactions in Saccharomyces cerevisiae S288C
Subsystem of Results_151006_Aerobic_0.25_iMM904_NADcorrected_1127_FTHFLm_Rintala_Aerobic (tlawrence3/Tasmanian-Devil), a genome-scale metabolic model of Saccharomyces cerevisiae S288C. It holds 6 reactions and 6 genes.
The model file names no subsystems; reactions are grouped by the subsystem or pathway that their identifiers have in BiGG, VMH, KEGG or MetaCyc, so a group may be only a fragment of its pathway.

- Isocitrate → Glyoxylate + Succinate in the cytosol. Isocitrate lyase (EC 4.1.3.1), encoded by ICL1.
- H2O + Oxaloacetate + Propanoyl_CoA → 2_Methylcitrate + Coenzyme_A + H in the mitochondrion. 2 methylcitrate synthase (EC 2.3.3.5), encoded by CIT3.
- 2_Methylcitrate ⇌ methylisocitrate in the mitochondrion. Aconitase  mitochondrial, encoded by PDH1.
- methylisocitrate → Pyruvate + Succinate in the mitochondrion. Methylisocitrate lyase (EC 4.1.3.30), encoded by ICL2.
- H2O + Diphosphate → H + 2 Phosphate in the cytosol. Inorganic diphosphatase (EC 3.6.1.1), encoded by IPP1.
- ATP + Oxaloacetate → ADP + CO2 + Phosphoenolpyruvate in the cytosol. Phosphoenolpyruvate carboxykinase (EC 4.1.1.49), encoded by PCK1.

Genes: PDH1, ICL1, ICL2, CIT3, IPP1, PCK1